ModelinRefCondition_pgp182_9_12_c (bgoli/cbmpy-dev): Fructose and mannose metabolism
Organism: an organism or community that the file does not name
3 reactions.
The model file names no subsystems; reactions are grouped by the subsystem or pathway that their identifiers have in BiGG, VMH, KEGG or MetaCyc, so a group may be only a fragment of its pathway.

reaction | equation | compartment | EC | gene rule | PMID
GFUCS: GDP-L-fucose synthase | H+ + Nicotinamide adenine dinucleotide phosphate - reduced + GDP-4-dehydro-6-deoxy-D-mannose => Nicotinamide adenine dinucleotide phosphate + GDP-L-fucose | cytosol | 1.1.1.271 | - | -
FBA2: D-Fructose 1-phosphate D-glyceraldehyde-3-phosphate-lyase | D-Fructose 1-phosphate <=> D-Glyceraldehyde + Dihydroxyacetone phosphate | cytosol | 4.1.2.13 | - | -
MAN1PT: mannose-1-phosphate guanylyltransferase | H+ + GTP + D-Mannose 1-phosphate => Diphosphate + GDP-D-mannose | cytosol | 2.7.7.13 | - | -